Pathway: Microbial metabolism in diverse environments - Mesorhizobium sp. 131-2-1
KEGG pathway mesx01120
Organism: Mesorhizobium sp. 131-2-1
Projected from a reference pathway through KEGG orthologs, so not all of it need apply to this organism.
Only part of this genome's gene assignments is listed here.
Class: Pathway map

Pentose phosphate pathway, non-oxidative phase, fructose-6P => ribose-5P (module M00007, complete in this genome)
1. D-Fructose 6-phosphate + D-Glyceraldehyde 3-phosphate <=> D-Erythrose 4-phosphate + D-Xylulose 5-phosphate (R01067, EC 2.2.1.1). Catalysed by transketolase: MesoLj131a_13510.
2. D-Erythrose 4-phosphate + D-Fructose 6-phosphate <=> Sedoheptulose 7-phosphate + D-Glyceraldehyde 3-phosphate. Reaction R08575.
3. Sedoheptulose 7-phosphate + D-Glyceraldehyde 3-phosphate <=> D-Ribose 5-phosphate + D-Xylulose 5-phosphate (R01641, EC 2.2.1.1). Catalysed by transketolase: MesoLj131a_13510.
4. D-Xylulose 5-phosphate <=> D-Ribulose 5-phosphate. Reaction R01529.
5. D-Ribulose 5-phosphate <=> D-Ribose 5-phosphate. D-Ribose 5-phosphate <=> D-Ribulose 5-phosphate (R01056, EC 5.3.1.6). Catalysed by ribose 5-phosphate isomerase A: rpiA (MesoLj131a_34600).

Entner-Doudoroff pathway, glucose-6P => glyceraldehyde-3P + pyruvate (module M00008, partly present)
1. beta-D-Glucose 6-phosphate <=> D-Glucono-1,5-lactone 6-phosphate. beta-D-Glucose 6-phosphate + NADP+ <=> D-Glucono-1,5-lactone 6-phosphate + NADPH + H+ (R02736, EC 1.1.1.363, 1.1.1.49). Catalysed by glucose-6-phosphate 1-dehydrogenase: zwf_1 (MesoLj131a_10420), zwf_2 (MesoLj131a_58670).
2. D-Glucono-1,5-lactone 6-phosphate <=> 6-Phospho-D-gluconate. Reaction R02035.
3. 6-Phospho-D-gluconate <=> 2-Dehydro-3-deoxy-6-phospho-D-gluconate. Reaction R02036.
4. 2-Dehydro-3-deoxy-6-phospho-D-gluconate <=> D-Glyceraldehyde 3-phosphate + Pyruvate (R05605, EC 4.1.2.14). Catalysed by 2-dehydro-3-deoxyphosphogluconate aldolase / (4S)-4-hydroxy-2-oxoglutarate aldolase: MesoLj131a_18880.

Dimethylsulfoniopropionate (DMSP) degradation, demethylation pathway, DMSP => methanethiol (module M00990, partly present)
1. S,S-Dimethyl-beta-propiothetin <=> 3-(Methylthio)propanoate. Reaction R10333.
2. 3-(Methylthio)propanoate <=> 3-(Methylthio)propanoyl-CoA. ATP + 3-(Methylthio)propanoate + CoA <=> AMP + Diphosphate + 3-(Methylthio)propanoyl-CoA (R10820, EC 6.2.1.44). Catalysed by 3-(methylthio)propionyl---CoA ligase: MesoLj131a_52450.
3. 3-(Methylthio)propanoyl-CoA <=> 3-(Methylthio)acryloyl-CoA. 3-(Methylthio)propanoyl-CoA + Acceptor <=> 3-(Methylthio)acryloyl-CoA + Reduced acceptor (R11130, EC 1.3.99.41). Catalysed by 3-(methylsulfanyl)propanoyl-CoA dehydrogenase: MesoLj131a_65600.
4. 3-(Methylthio)acryloyl-CoA <=> Methanethiol + Acetaldehyde. Reaction R10936.

Further reactions
  Acetyl-CoA <=> Malonyl-CoA. ATP + Acetyl-CoA + HCO3- <=> ADP + Orthophosphate + Malonyl-CoA (R00742, EC 6.4.1.2). Catalysed by acetyl-CoA carboxylase, biotin carboxylase subunit: MesoLj131a_32830; acetyl-CoA carboxylase carboxyl transferase subunit beta: accD (MesoLj131a_05900).
  (R)-Methylmalonyl-CoA <=> Succinyl-CoA (R00833, EC 5.4.99.2). Catalysed by methylmalonyl-CoA mutase: MesoLj131a_49370.
  Fumarate <=> (S)-Malate. (S)-Malate <=> Fumarate + H2O (R01082, EC 4.2.1.2). Catalysed by fumarate hydratase, class II: fumC (MesoLj131a_42030).
  L-Malyl-CoA <=> Acetyl-CoA + Glyoxylate (R00473, EC 4.1.3.24). Catalysed by malyl-CoA/(S)-citramalyl-CoA lyase: MesoLj131a_28070.
  Propanoyl-CoA <=> L-erythro-3-Methylmalyl-CoA. Propanoyl-CoA + Glyoxylate <=> L-erythro-3-Methylmalyl-CoA (R00934, EC 4.1.3.24). Catalysed by malyl-CoA/(S)-citramalyl-CoA lyase: MesoLj131a_28070.
  (3S)-Citramalyl-CoA <=> Acetyl-CoA + Pyruvate (R00237, EC 4.1.3.25). Catalysed by malyl-CoA/(S)-citramalyl-CoA lyase: MesoLj131a_28070.
  Succinate <=> Succinyl-CoA. ATP + Succinate + CoA <=> ADP + Orthophosphate + Succinyl-CoA (R00405, EC 6.2.1.5). Catalysed by succinyl-CoA synthetase alpha subunit: MesoLj131a_09650; succinyl-CoA synthetase beta subunit: sucC_1 (MesoLj131a_09610).
  3-Phospho-D-glycerate <=> 3-Phospho-D-glyceroyl phosphate. ATP + 3-Phospho-D-glycerate <=> ADP + 3-Phospho-D-glyceroyl phosphate (R01512, EC 2.7.2.3). Catalysed by phosphoglycerate kinase: pgk (MesoLj131a_13480).
  D-Glyceraldehyde 3-phosphate <=> Glycerone phosphate (R01015, EC 5.3.1.1). Catalysed by triosephosphate isomerase (TIM): tpiA_1 (MesoLj131a_34160).
  L-Serine <=> Hydroxypyruvate. L-Serine + Glyoxylate <=> Hydroxypyruvate + Glycine (R00588, EC 2.6.1.45). Catalysed by alanine-glyoxylate transaminase / serine-glyoxylate transaminase / serine-pyruvate transaminase: MesoLj131a_28080.
  beta-D-Glucose 6-phosphate <=> D-Glucono-1,5-lactone 6-phosphate. beta-D-Glucose 6-phosphate + NAD+ <=> D-Glucono-1,5-lactone 6-phosphate + NADH + H+ (R10907, EC 1.1.1.363). Catalysed by glucose-6-phosphate 1-dehydrogenase: zwf_1, zwf_2.
  Formate + Tetrahydrofolate <=> 10-Formyltetrahydrofolate. Tetrahydrofolate + Formate + ATP <=> ADP + Orthophosphate + 10-Formyltetrahydrofolate (R00943, EC 6.3.4.3). Catalysed by formate--tetrahydrofolate ligase: fhs (MesoLj131a_21270).
  10-Formyltetrahydrofolate <=> 5,10-Methenyltetrahydrofolate. 5,10-Methenyltetrahydrofolate + H2O <=> 10-Formyltetrahydrofolate + H+ (R01655, EC 3.5.4.9). Catalysed by methylenetetrahydrofolate dehydrogenase (NADP+) / methenyltetrahydrofolate cyclohydrolase: folD_1 (MesoLj131a_55400), folD_2 (MesoLj131a_58720).
  5,10-Methenyltetrahydrofolate <=> 5,10-Methylenetetrahydrofolate. 5,10-Methylenetetrahydrofolate + NADP+ <=> 5,10-Methenyltetrahydrofolate + NADPH (R01220, EC 1.5.1.5). Catalysed by methylenetetrahydrofolate dehydrogenase (NADP+) / methenyltetrahydrofolate cyclohydrolase: folD_1, folD_2.
  Maleic acid <=> Fumarate (R01087, EC 5.2.1.1). Catalysed by maleate isomerase: MesoLj131a_07850.
  L-Aspartate <=> 4-Phospho-L-aspartate. ATP + L-Aspartate <=> ADP + 4-Phospho-L-aspartate (R00480, EC 2.7.2.4). Catalysed by aspartate kinase: MesoLj131a_15760.
  4-Phospho-L-aspartate <=> L-Aspartate 4-semialdehyde. L-Aspartate 4-semialdehyde + Orthophosphate + NADP+ <=> 4-Phospho-L-aspartate + NADPH + H+ (R02291, EC 1.2.1.11). Catalysed by aspartate-semialdehyde dehydrogenase: asd (MesoLj131a_08890).
  D-Fructose 6-phosphate <=> D-Fructose 1,6-bisphosphate. ATP + D-Fructose 6-phosphate <=> ADP + D-Fructose 1,6-bisphosphate (R00756, EC 2.7.1.11). Catalysed by ATP-dependent phosphofructokinase / diphosphate-dependent phosphofructokinase: pfp (MesoLj131a_03690).
  Oxaloacetate <=> Phosphoenolpyruvate. ATP + Oxaloacetate <=> ADP + Phosphoenolpyruvate + CO2 (R00341, EC 4.1.1.49). Catalysed by phosphoenolpyruvate carboxykinase (ATP): pckA (MesoLj131a_05740).
  Sulfate <=> Adenylyl sulfate. ATP + Sulfate <=> Diphosphate + Adenylyl sulfate (R00529, EC 2.7.7.4). Catalysed by sulfate adenylyltransferase subunit 2: cysD (MesoLj131a_49830).
  Acetylene <=> Ethylene. Acetylene + Reduced ferredoxin + 2 H+ + ATP + H2O <=> Ethylene + Oxidized ferredoxin + ADP + Orthophosphate (R05496, EC 1.18.6.1). Catalysed by nitrogenase iron protein NifH: nifH (MesoLj131a_63550).
  L-Glutamate <=> L-Glutamyl-tRNA(Glu). tRNA(Glu) + L-Glutamate + ATP <=> L-Glutamyl-tRNA(Glu) + Diphosphate + AMP (R05578, EC 6.1.1.17). Catalysed by glutamyl-tRNA synthetase: gltX_1 (MesoLj131a_34080), gltX_2 (MesoLj131a_37650).
  Porphobilinogen <=> Hydroxymethylbilane. 4 Porphobilinogen + H2O <=> Hydroxymethylbilane + 4 Ammonia (R00084, EC 2.5.1.61). Catalysed by hydroxymethylbilane synthase: hemC (MesoLj131a_10210).
  D-Fructose 6-phosphate <=> D-Erythrose 4-phosphate. D-Fructose 6-phosphate + Orthophosphate <=> Acetyl phosphate + D-Erythrose 4-phosphate + H2O (R00761, EC 4.1.2.22). Catalysed by xylulose-5-phosphate/fructose-6-phosphate phosphoketolase: MesoLj131a_35050.
  D-Fructose 6-phosphate <=> D-Fructose 1,6-bisphosphate. Diphosphate + D-Fructose 6-phosphate <=> Orthophosphate + D-Fructose 1,6-bisphosphate (R00764, EC 2.7.1.90). Catalysed by ATP-dependent phosphofructokinase / diphosphate-dependent phosphofructokinase: pfp.
  D-Ribose 5-phosphate <=> 5-Phospho-alpha-D-ribose 1-diphosphate. ATP + D-Ribose 5-phosphate <=> AMP + 5-Phospho-alpha-D-ribose 1-diphosphate (R01049, EC 2.7.6.1). Catalysed by ribose-phosphate pyrophosphokinase: prs (MesoLj131a_21940).
  D-Lysine <=> 6-Amino-2-oxohexanoate. D-Lysine + 2-Oxo acid <=> 6-Amino-2-oxohexanoate + D-Amino acid (R02851, EC 2.6.1.21). Catalysed by D-alanine transaminase: MesoLj131a_35830.
  2-Phospho-D-glycerate <=> 3-Phospho-D-glycerate (R01518, EC 5.4.2.11). Catalysed by 2,3-bisphosphoglycerate-dependent phosphoglycerate mutase: gpmA (MesoLj131a_07770).
  4-Maleylacetoacetate <=> 4-Fumarylacetoacetate (R03181, EC 5.2.1.2). Catalysed by maleylacetoacetate isomerase: MesoLj131a_29570.
  Urea <=> HCO3- + Ammonia. Urea + 2 H2O <=> HCO3- + 2 Ammonia (R13420, EC 3.5.1.5). Catalysed by urease subunit alpha: ureC (MesoLj131a_04980); urease subunit beta: ureB (MesoLj131a_05010); urease subunit gamma: ureA (MesoLj131a_05040).
  (S)-Allantoin <=> (R)(-)-Allantoin (R03925, EC 5.1.99.3). Catalysed by allantoin racemase: MesoLj131a_19920.
  Nitrogen <=> Ammonia. 16 ATP + Nitrogen + 8 Reduced ferredoxin + 8 H+ + 16 H2O <=> 16 Orthophosphate + 16 ADP + 8 Oxidized ferredoxin + 2 Ammonia + Hydrogen (R05185, EC 1.18.6.1). Catalysed by nitrogenase iron protein NifH: nifH.
  D-Glucono-1,5-lactone <=> D-Gluconic acid. D-Glucono-1,5-lactone + H2O <=> D-Gluconic acid (R01519, EC 3.1.1.17). Catalysed by gluconolactonase: MesoLj131a_09460, MesoLj131a_10480, MesoLj131a_13220.
  D-Glucose 1-phosphate <=> alpha-D-Glucose 6-phosphate (R00959, EC 5.4.2.2). Catalysed by phosphoglucomutase: MesoLj131a_49690.
  L-Homoserine <=> O-Phospho-L-homoserine. ATP + L-Homoserine <=> ADP + O-Phospho-L-homoserine (R01771, EC 2.7.1.39). Catalysed by homoserine kinase type II: thrB_1 (MesoLj131a_50720).
  L-Rhamnose <=> L-Rhamnulose (R02437, EC 5.3.1.14). Catalysed by L-rhamnose isomerase / sugar isomerase: MesoLj131a_64950.
  epsilon-Caprolactone <=> 6-Hydroxyhexanoic acid. epsilon-Caprolactone + H2O <=> 6-Hydroxyhexanoic acid (R03751, EC 3.1.1.17). Catalysed by gluconolactonase: MesoLj131a_09460, MesoLj131a_10480, MesoLj131a_13220.
  LL-2,6-Diaminoheptanedioate <=> meso-2,6-Diaminoheptanedioate (R02735, EC 5.1.1.7). Catalysed by diaminopimelate epimerase: dapF (MesoLj131a_09520).
  2,3,4,5-Tetrahydrodipicolinate <=> (2S,4S)-4-Hydroxy-2,3,4,5-tetrahydrodipicolinate. 2,3,4,5-Tetrahydrodipicolinate + NAD+ + H2O <=> (2S,4S)-4-Hydroxy-2,3,4,5-tetrahydrodipicolinate + NADH + H+ (R04198, EC 1.17.1.8). Catalysed by 4-hydroxy-tetrahydrodipicolinate reductase: MesoLj131a_36230.
  2,3,4,5-Tetrahydrodipicolinate <=> (2S,4S)-4-Hydroxy-2,3,4,5-tetrahydrodipicolinate. 2,3,4,5-Tetrahydrodipicolinate + NADP+ + H2O <=> (2S,4S)-4-Hydroxy-2,3,4,5-tetrahydrodipicolinate + NADPH + H+ (R04199, EC 1.17.1.8). Catalysed by 4-hydroxy-tetrahydrodipicolinate reductase: MesoLj131a_36230.
  2,3,4,5-Tetrahydrodipicolinate <=> N-Succinyl-2-L-amino-6-oxoheptanedioate. Succinyl-CoA + 2,3,4,5-Tetrahydrodipicolinate + H2O <=> CoA + N-Succinyl-2-L-amino-6-oxoheptanedioate (R04365, EC 2.3.1.117). Catalysed by 2,3,4,5-tetrahydropyridine-2,6-dicarboxylate N-succinyltransferase: dapD (MesoLj131a_06580).
  N-Succinyl-LL-2,6-diaminoheptanedioate <=> N-Succinyl-2-L-amino-6-oxoheptanedioate. N-Succinyl-LL-2,6-diaminoheptanedioate + 2-Oxoglutarate <=> N-Succinyl-2-L-amino-6-oxoheptanedioate + L-Glutamate (R04475, EC 2.6.1.17). Catalysed by acetylornithine/N-succinyldiaminopimelate aminotransferase: argD (MesoLj131a_65410).
  Lactoyl-CoA <=> (S)-Lactate. Lactoyl-CoA + Acetate <=> (S)-Lactate + Acetyl-CoA (R05508, EC 2.8.3.1). Catalysed by propionate CoA-transferase: MesoLj131a_18500.

Other genes on the map
  MesoLj131a_37510: ferredoxin [K04755]

Modules complete in this genome
  Pentose phosphate pathway, non-oxidative phase, fructose-6P => ribose-5P (M00007)
